Pathway: Lysosome - Microbacterium sp. RG1
KEGG pathway mice04142
Organism: Microbacterium sp. RG1 (Prokaryotes > Bacteria > Actinomycetota > Microbacterium)
Projected from a reference pathway through KEGG orthologs, so not all of it need apply to this organism.
Only part of this genome's gene assignments is listed here.
Class: Cellular Processes > Transport and catabolism

Genes:
* EHF32_00155: DUF1211 domain-containing protein [K24915]
